S77_minglc_871_04-11-2021 (andreas-wagner-uzh/community-assembly-2022): Reactions with no subsystem (part 3 of 3)
Organism: an organism or community that the file does not name
761 reactions.

474. ijo1366_ECOLI_938_HISTD
   H2O + 2 NAD + histd → 2 NADH + 3 H+ + L-Histidine  (cytosol)

475. ijo1366_ECOLI_257_LEUTAi
   L-Glutamate + 4mop → 2-Oxoglutarate + L-Leucine  (cytosol)

476. ijo1366_ECOLI_921_OAADC
   Oxaloacetate + H+ → CO2 + Pyruvate  (cytosol)

477. ijo1366_ECOLI_870_ACLS
   2 Pyruvate + H+ → CO2 + alac-S  (cytosol)

478. Oxaloacetate keto-enol-isomerase
   Oxaloacetate ⇌ enol-Oxaloacetate  (cytosol)

479. L-Aspartate:phenylpyruvate aminotransferase
   L-Aspartate + phpyr ⇌ Oxaloacetate + L-Phenylalanine  (cytosol)

480. ijo1366_ECOLI_1079_MDH
   NAD + L-Malate ⇌ NADH + Oxaloacetate + H+  (cytosol)

481. L-phenylalanine,NADPH:oxygen oxidoreductase (N-hydroxylating,decarboxylating)
   2 NADPH + 2 O2 + L-Phenylalanine + 2 H+ → 3 H2O + 2 NADP + CO2 + (Z)-Phenylacetaldehyde oxime  (cytosol)

482. L-phenylalanine,tetrahydrobiopterin:oxygen
   O2 + L-Phenylalanine + Tetrahydrobiopterin ⇌ L-Tyrosine + 4a-Hydroxytetrahydrobiopterin  (cytosol)

483. 4a-hydroxytetrahydrobiopterin hydro-lyase
   4a-Hydroxytetrahydrobiopterin ⇌ H2O + Dihydrobiopterin  (cytosol)

484. ijo1366_ECOLI_497_CTPS2
   H2O + ATP + L-Glutamine + UTP → ADP + Phosphate + L-Glutamate + CTP + 2 H+  (cytosol)

485. ijo1366_ECOLI_259_PPNCL2
   CTP + L-Cysteine + 4-phosphopantothenate → PPi + CMP + H+ + (R)-4'-Phosphopantothenoyl-L-cysteine  (cytosol)

486. ijo1366_ECOLI_260_PPCDC
   H+ + (R)-4'-Phosphopantothenoyl-L-cysteine → CO2 + pan4p  (cytosol)

487. ijo1366_ECOLI_521_PTPATi
   ATP + H+ + pan4p → PPi + dpcoa  (cytosol)

488. ijo1366_ECOLI_474_DPCOAK
   ATP + dpcoa → ADP + CoA + H+  (cytosol)

489. CTP:D-fructose-6-phosphate 1-phosphotransferase
   CTP + D-fructose-6-phosphate ⇌ cdp + D-fructose-1,6-bisphosphate  (cytosol)

490. ijo1366_ECOLI_592_RNDR3
   cdp + trdrd → H2O + trdox + dcdp  (cytosol)

491. ADP:D-fructose-6-phosphate 1-phosphotransferase
   ADP + D-fructose-6-phosphate ⇌ AMP + D-fructose-1,6-bisphosphate  (cytosol)

492. ijo1366_ECOLI_650_KDOCT2
   CTP + KDO → PPi + ckdo  (cytosol)

493. ijo1366_ECOLI_628_MOAT3C
   ckdo + Phospho-heptosyl-phospho-heptosyl-heptosyl-kdo2-lipidA → CMP + H+ + Kdo-phospho-heptosyl-phospho-heptosyl-heptosyl-kdo2-lipidA  (cytosol)

494. ijo1366_ECOLI_642_DASYN140
   CTP + H+ + 1,2-ditetradecanoyl-sn-glycerol 3-phosphate → PPi + CDP-1,2-ditetradecanoylglycerol  (cytosol)

495. ijo1366_ECOLI_647_DASYN181
   CTP + H+ + 1,2-dioctadec-11-enoyl-sn-glycerol 3-phosphate → PPi + CDP-1,2-dioctadec-11-enoylglycerol  (cytosol)

496. ijo1366_ECOLI_604_PSSA181
   L-Serine + CDP-1,2-dioctadec-11-enoylglycerol → CMP + H+ + Phosphatidylserine (dioctadec-11-enoyl, n-C18:1)  (cytosol)

497. ijo1366_ECOLI_819_IG3PS
   L-Glutamine + prlp → L-Glutamate + H+ + eig3p + aicar  (cytosol)

498. ijo1366_ECOLI_729_IGPDH
   eig3p → H2O + imacp  (cytosol)

499. ijo1366_ECOLI_818_GLUPRT
   H2O + L-Glutamine + PRPP → PPi + L-Glutamate + 5-Phosphoribosylamine  (cytosol)

500. ijo1366_ECOLI_734_GF6PTA
   L-Glutamine + D-fructose-6-phosphate → L-Glutamate + gam6p  (cytosol)

501. ijo1366_ECOLI_488_PRAIS
   ATP + fpram → ADP + Phosphate + 2 H+ + air  (cytosol)

502. ijo1366_ECOLI_364_AMPMS2
   H2O + NAD + air → NADH + 2 for + 3 H+ + 4ampm  (cytosol)

503. ijo1366_ECOLI_251_PMPK
   ATP + 4ampm → ADP + 2mahmp  (cytosol)

504. ijo1366_ECOLI_290_ALDD2x
   H2O + NAD + Acetaldehyde → NADH + Acetate + 2 H+  (cytosol)

505. ijo1366_ECOLI_721_TMDS
   5-10-Methylenetetrahydrofolate + dump → dtmp + dhf  (cytosol)

506. ijo1366_ECOLI_476_DTMPK
   ATP + dtmp ⇌ ADP + dTDP  (cytosol)

507. ijo1366_ECOLI_475_NDPK4
   ATP + dTDP ⇌ ADP + TTP  (cytosol)

508. ijo1366_ECOLI_946_IMPC
   H2O + imp ⇌ fprica  (cytosol)

509. ijo1366_ECOLI_414_ANPRT
   anth + PRPP → PPi + pran  (cytosol)

510. ijo1366_ECOLI_1125_PRAIi
   pran → 2cpr5p  (cytosol)

511. ijo1366_ECOLI_125_IGPS
   H+ + 2cpr5p → H2O + CO2 + 3ig3p  (cytosol)

512. ijo1366_ECOLI_619_CHORM
   chor → pphn  (cytosol)

513. ijo1366_ECOLI_924_PPNDH
   H+ + pphn → H2O + CO2 + phpyr  (cytosol)

514. ijo1366_ECOLI_617_CHRPL
   chor → Pyruvate + 4hbz  (cytosol)

515. ijo1366_ECOLI_255_HBZOPT
   4hbz + octdp → PPi + 3ophb  (cytosol)

516. ijo1366_ECOLI_239_OPHBDC
   H+ + 3ophb → CO2 + 2-Octaprenylphenol  (cytosol)

517. PABB
   NH3 + chor ⇌ H2O + 4adcho  (cytosol)

518. ijo1366_ECOLI_249_ADCL
   4adcho → Pyruvate + H+ + 4abz  (cytosol)

519. ijo1366_ECOLI_348_PYK
   ADP + Phosphoenolpyruvate + H+ → ATP + Pyruvate  (cytosol)

520. ijo1366_ECOLI_419_KDOPS
   H2O + Phosphoenolpyruvate + ara5p → Phosphate + kdo8p  (cytosol)

521. ijo1366_ECOLI_950_KDOPP
   H2O + kdo8p → Phosphate + KDO  (cytosol)

522. ijo1366_ECOLI_727_DDPA
   H2O + Phosphoenolpyruvate + D-Erythrose4-phosphate → Phosphate + 2dda7p  (cytosol)

523. ijo1366_ECOLI_126_DHQS
   2dda7p → Phosphate + 3dhq  (cytosol)

524. ijo1366_ECOLI_183_DHQTi
   3dhq → H2O + 3dhsk  (cytosol)

525. ijo1366_ECOLI_184_SHK3Dr
   NADPH + H+ + 3dhsk ⇌ NADP + skm  (cytosol)

526. ijo1366_ECOLI_561_SHKK
   ATP + skm → ADP + H+ + skm5p  (cytosol)

527. ijo1366_ECOLI_1103_SBTPD
   NAD + sbt6p ⇌ NADH + H+ + D-fructose-6-phosphate  (cytosol)

528. ijo1366_ECOLI_1090_MAN6PI
   man6p ⇌ D-fructose-6-phosphate  (cytosol)

529. D-Fructose-2,6-bisphosphate 2-phosphohydrolase
   H2O + D-Fructose 2,6-bisphosphate ⇌ Phosphate + D-fructose-6-phosphate  (cytosol)

530. ijo1366_ECOLI_726_E4PD
   H2O + NAD + D-Erythrose4-phosphate ⇌ NADH + 2 H+ + 4per  (cytosol)

531. ijo1366_ECOLI_258_PERD
   NAD + 4per ⇌ NADH + H+ + ohpb  (cytosol)

532. ijo1366_ECOLI_554_PRPPS
   ATP + ribose-5-phosphate ⇌ AMP + H+ + PRPP  (cytosol)

533. ijo1366_ECOLI_548_ATPPRT
   ATP + PRPP → PPi + prbatp  (cytosol)

534. ijo1366_ECOLI_1009_PRATPP
   H2O + prbatp → PPi + H+ + prbamp  (cytosol)

535. ijo1366_ECOLI_1008_PRAMPC
   H2O + prbamp → prfp  (cytosol)

536. ijo1366_ECOLI_1126_PRMICI
   prfp ⇌ prlp  (cytosol)

537. ijo1366_ECOLI_1114_ORPT
   PPi + orot5p ⇌ PRPP + orot  (cytosol)

538. ijo1366_ECOLI_839_G3PD2
   NADP + Glycerol-3-phosphate ⇌ NADPH + H+ + Glycerone-phosphate  (cytosol)

539. ijo1366_ECOLI_459_ACCOAL
   ATP + CoA + ppa → ADP + Phosphate + Propionyl-CoA  (cytosol)

540. ijo1366_ECOLI_1120_PTA2
   Phosphate + Propionyl-CoA → CoA + ppap  (cytosol)

541. ECOLI_968_ALDD19x
   H2O + NAD + pacald → NADH + 2 H+ + pac  (cytosol)

542. ijo1366_ECOLI_59_AGPAT180
   1-octadecanoyl-sn-glycerol 3-phosphate + Octadecanoyl-ACP (n-C18:0ACP) → ACP + 1,2-dioctadecanoyl-sn-glycerol 3-phosphate  (cytosol)

543. ijo1366_ECOLI_166_OMMBLHX3
   2-Octaprenyl-3-methyl-6-methoxy- 1,4-benzoquinol + 3 H2O + 2 ATP + NAD → 2-Octaprenyl-3-methyl-5-hydroxy-6-methoxy-1,4-benzoquinol + NADH + 2 ADP + 2 Phosphate + 3 H+  (cytosol)

544. L-Lactaldehyde:NADP+ 1-oxidoreductase
   NADPH + H+ + mthgxl → NADP + lald-L  (cytosol)

545. ijo1366_ECOLI_106_LPLIPAL2G140
   2-Acyl-sn-glycero-3-phosphoglycerol (n-C14:0) + H2O → H+ + Glycerophosphoglycerol + ttdca  (cytosol)

546. ijo1366_ECOLI_973_ALDD3y
   H2O + NADP + Propanal → NADPH + 2 H+ + ppa  (cytosol)

547. N-(Aminomethyl)urea aminohydrolase
   H2O + N-(Aminomethyl)urea ⇌ NH3 + N-(Hydroxymethyl)urea  (cytosol)

548. ijo1366_ECOLI_434_ASNS2
   ATP + L-Aspartate + NH3 → PPi + AMP + H+ + L-Asparagine  (cytosol)

549. ijo1366_ECOLI_189_3HCINNMH
   3-hydroxycinnamic acid + NADH + O2 + H+ → H2O + NAD + 2,3-dihydroxicinnamic acid  (cytosol)

550. ijo1366_ECOLI_481_FRUK
   ATP + f1p → ADP + H+ + D-fructose-1,6-bisphosphate  (cytosol)

551. carbamate hydro-lyase
   H2O + cynt ⇌ cbm  (cytosol)

552. ijo1366_ECOLI_657_CYSTL
   H2O + (2R)-2-azaniumyl-4-{[(2R)-2-azaniumyl-2-carboxylatoethyl]sulfanyl}butanoate → Pyruvate + Homocysteine + NH3  (cytosol)

553. ijo1366_ECOLI_771_FCI
   fuc-L ⇌ fcl-L  (cytosol)

554. ijo1366_ECOLI_694_DHORTS
   H2O + dhor-S ⇌ H+ + cbasp  (cytosol)

555. ijo1366_ECOLI_315_AGDC
   H2O + acgam6p → Acetate + gam6p  (cytosol)

556. ijo1366_ECOLI_961_GALS3
   H2O + melib → D-Glucose + gal  (cytosol)

557. D-Glucose:NAD+ 1-oxidoreductase
   NAD + D-Glucose ⇌ NADH + H+ + Gluconolactone  (cytosol)

558. ijo1366_ECOLI_495_HEX1
   ATP + D-Glucose → ADP + H+ + D-glucose-6-phosphate  (cytosol)

559. ijo1366_ECOLI_786_TRE6PS
   udpg + D-glucose-6-phosphate → udp + H+ + tre6p  (cytosol)

560. trehalose 6-phosphate:phosphate b-D-glucosyltransferase
   Phosphate + tre6p ⇌ D-glucose-6-phosphate + beta-D-Glucose 1-phosphate  (cytosol)

561. ijo1366_ECOLI_775_PGMT
   Glucose-1-phosphate ⇌ D-glucose-6-phosphate  (cytosol)

562. ijo1366_ECOLI_492_GALKr
   ATP + gal ⇌ ADP + H+ + gal1p  (cytosol)

563. ijo1366_ECOLI_789_UGLT
   udpg + gal1p ⇌ udpgal + Glucose-1-phosphate  (cytosol)

564. ijo1366_ECOLI_491_GLGC
   ATP + H+ + Glucose-1-phosphate → PPi + ADPglucose  (cytosol)

565. ijo1366_ECOLI_774_GALUi
   UTP + H+ + Glucose-1-phosphate → PPi + udpg  (cytosol)

566. ijo1366_ECOLI_412_AM4PCP
   H2O + 1,6-anhydrous-N-Acetylmuramyl-tetrapeptide → D-Alanine + 1,6-anhydrous-N-Acetylmuramyl-tripeptide  (cytosol)

567. ijo1366_ECOLI_606_CDAPPA180
   H2O + CDP-1,2-dioctadecanoylglycerol → CMP + 2 H+ + 1,2-dioctadecanoyl-sn-glycerol 3-phosphate  (cytosol)

568. ECOLI_792_GALCTLO
   NAD + galctn-L → NADH + H+ + tagur  (cytosol)

569. ijo1366_ECOLI_394_TAGURr
   NAD + altrn ⇌ NADH + H+ + tagur  (cytosol)

570. ijo1366_R00829
   CoA + oxadpcoa → Acetyl-CoA + Succinyl-CoA  (cytosol)

571. Oxalyl-CoA decarboxylase
   H+ + oxalcoa → CO2 + forcoa  (cytosol)

572. ijo1366_ECOLI_891_NHFRBO
   NADH + H+ + 2 no → H2O + NAD + n2o  (cytosol)

573. ijo1366_ECOLI_76_DKGLCNR2y
   NADPH + H+ + 25dkglcn → NADP + 5dglcn  (cytosol)

574. ijo1366_ECOLI_266_IDOND
   NADH + H+ + 5dglcn ⇌ NAD + idon-L  (cytosol)

575. ijo1366_ECOLI_945_IMPD
   H2O + NAD + imp → NADH + H+ + xmp  (cytosol)

576. ijo1366_ECOLI_1037_NTD10
   H2O + xmp → Phosphate + xtsn  (cytosol)

577. ijo1366_ECOLI_1040_XTSNH
   H2O + xtsn → rib-D + xan  (cytosol)

578. ijo1366_ECOLI_556_RBK
   ATP + rib-D → ADP + H+ + ribose-5-phosphate  (cytosol)

579. N-D-ribosylpurine ribohydrolase
   H2O + Nebularine ⇌ rib-D + Purine  (cytosol)

580. N-D-Ribosylpyrimidine ribohydrolase
   H2O + N-D-Ribosylpyrimidine ⇌ H+ + rib-D + Pyrimidine  (cytosol)

581. thiomorpholine-3-carboxylate:NAD+ 5,6-oxidoreductase
   NAD + Thiomorpholine 3-carboxylate ⇌ NADH + H+ + 3,4-Dehydrothiomorpholine-3-carboxylate  (cytosol)

582. 2-Dehydro-L-gulonate reductase to gluconate (NADH)
   2-Dehydro-L-gulonate + NADH + H+ → NAD + glcn  (cytosol)

583. ijo1366_ECOLI_496_GNK
   ATP + glcn → ADP + H+ + 6pgc  (cytosol)

584. ijo1366_ECOLI_279_GND
   NADP + 6pgc → NADPH + CO2 + ru5p-D  (cytosol)

585. ijo1366_ECOLI_1137_DB4PS
   ru5p-D → for + H+ + db4p  (cytosol)

586. ijo1366_ECOLI_261_RBFSa
   4r5au + db4p → 2 H2O + Phosphate + dmlz  (cytosol)

587. ijo1366_ECOLI_19_RBFSb
   2 dmlz → Riboflavin + 4r5au  (cytosol)

588. ijo1366_ECOLI_557_RBFK
   ATP + Riboflavin → ADP + fmn + H+  (cytosol)

589. ijo1366_ECOLI_486_FMNAT
   ATP + fmn + H+ → PPi + FAD  (cytosol)

590. ijo1366_ECOLI_762_FMNRx2
   NADPH + fmn + H+ → NADP + Reduced FMN  (cytosol)

591. Ferroxamine reductase
   2 Generic ferrioxamine-Fe-III + Reduced FMN → 2 Fe2+ + fmn + 2 H+ + 2 feoxam-un  (cytosol)

592. ijo1366_ECOLI_765_FDMO6
   O2 + Reduced FMN + Sulfoacetate → H2O + glx + fmn + H+ + Sulfite  (cytosol)

593. ijo1366_ECOLI_41_SULRi
   3 NADPH + 5 H+ + Sulfite → 3 H2O + 3 NADP + H2S  (cytosol)

594. rxn00625
   S + Sulfite ⇌ H+ + tsul  (cytosol)

595. ECOLI_20_FE3HOXR2
   2 fe3hox + Reduced FMN → 2 Fe2+ + fmn + 2 H+ + 2 fe3hox-un  (cytosol)

596. ijo1366_ECOLI_894_FLVRx
   NADH + H+ + Riboflavin → NAD + rbflvrd  (cytosol)

597. ECOLI_14_ARBTNR3
   rbflvrd + 2 arbtn → 2 Fe2+ + 2 H+ + Riboflavin + 2 Aerobactin minus Fe3  (cytosol)

598. ijo1366_ECOLI_25_FEENTERR3
   rbflvrd + 2 feenter → 2 Fe2+ + 2 H+ + Riboflavin + 2 Enterochelin  (cytosol)

599. Ferroxamine reductase
   rbflvrd + 2 Generic ferrioxamine-Fe-III → 2 Fe2+ + 2 H+ + Riboflavin + 2 feoxam-un  (cytosol)

600. ECOLI_21_FE3HOXR3
   rbflvrd + 2 fe3hox → 2 Fe2+ + 2 H+ + Riboflavin + 2 fe3hox-un  (cytosol)

601. ijo1366_ECOLI_18_CPGNR3
   rbflvrd + 2 cpgn → 2 Fe2+ + 2 H+ + Riboflavin + 2 cpgn-un  (cytosol)

602. ijo1366_ECOLI_1138_A5PISO
   ru5p-D ⇌ ara5p  (cytosol)

603. ijo1366_ECOLI_134_2DGULRx
   2-Dehydro-L-gulonate + NADH + H+ → NAD + idon-L  (cytosol)

604. ijo1366_ECOLI_446_THRA2i
   athr-L → Glycine + Acetaldehyde  (cytosol)

605. ijo1366_ECOLI_1106_URDGLYCD
   NAD + urdglyc → NADH + H+ + oxur  (cytosol)

606. ijo1366_ECOLI_923_OMPDC
   H+ + orot5p → CO2 + ump  (cytosol)

607. ECOLI_450_CBLAT
   ATP + H+ + cbl1 ⇌ adocbl + C03279  (cytosol)

608. Pregnenolone:NADP+ 3-oxidoreductase
   NADP + Pregnenolone ⇌ NADPH + H+ + Progesterone  (cytosol)

609. ijo1366_ECOLI_34_URIC
   2 H2O + O2 + urate → CO2 + H2O2 + alltn  (cytosol)

610. ijo1366_ECOLI_66_DHBS
   ATP + H+ + 23dhb → PPi + 23dhba  (cytosol)

611. ijo1366_ECOLI_37_ENTCS
   3 23dhba + 3 L-seryl-AMP → 6 AMP + 9 H+ + Enterochelin  (cytosol)

612. ijo1366_ECOLI_146_DRPA
   deoxyribose-5-phosphate → Acetaldehyde + DL-Glyceraldehyde 3-phosphate  (cytosol)

613. ijo1366_ECOLI_1091_MNNH
   mana → H2O + 2ddglcn  (cytosol)

614. ijo1366_ECOLI_1050_FALDH2
   NAD + Hydroxymethylglutathione ⇌ NADH + H+ + Sfglutth  (cytosol)

615. ijo1366_ECOLI_1147_SFGTHi
   H2O + Sfglutth → GSH + for + H+  (cytosol)

616. ijo1366_ECOLI_1070_LADGMDH
   H2O + L-alanine-D-glutamate-meso-2,6-diaminoheptanedioate → 26dap-M + L-alanine-D-glutamate  (cytosol)

617. ijo1366_ECOLI_78_DAPE
   26dap-LL ⇌ 26dap-M  (cytosol)

618. ijo1366_ECOLI_80_DAPDC
   H+ + 26dap-M → CO2 + L-Lysine  (cytosol)

619. ijo1366_ECOLI_1068_ALAGLUE
   L-alanine-D-glutamate ⇌ L-alanine-L-glutamate  (cytosol)

620. 2-Dehydro-L-gulonate reductase to gluconate (NADPH)
   2-Dehydro-L-gulonate + NADPH + H+ → NADP + glcn  (cytosol)

621. Peroxyureidoacrylate hydrolase
   H2O + Ureidoacrylate peracid → H+ + cbm + Peroxyaminoacrylate  (cytosol)

622. rxn03282
   NAD + 5beta-Cholestane-3alpha,7alpha,26-triol ⇌ NADH + H+ + 3alpha,7alpha-Dihydroxy-5beta-cholestan-26-al  (cytosol)

623. 3alpha,7alpha-Dihydroxy-5beta-cholestan-26-al:NAD+ oxidoreductase
   H2O + NAD + 3alpha,7alpha-Dihydroxy-5beta-cholestan-26-al ⇌ NADH + H+ + 3alpha,7alpha-Dihydroxy-5beta-cholestanate  (cytosol)

624. ijo1366_ECOLI_552_R15BPK
   ATP + r15bp → ADP + PRPP  (cytosol)

625. ijo1366_ECOLI_779_GPDDA1
   H2O + g3pc → H+ + Glycerol-3-phosphate + chol  (cytosol)

626. Acyl-phosphate:glycerol-3-phosphate acyltransferase (C12:0)
   Glycerol-3-phosphate + Dodecanoly-phosphate (n-C12:0) → 1-dodecanoyl-sn-glycerol 3-phosphate + Phosphate + H+  (cytosol)

627. ijo1366_ECOLI_608_PGSA141
   Glycerol-3-phosphate + CDP-1,2-ditetradec-7-enoylglycerol → CMP + H+ + Phosphatidylglycerophosphate (ditetradec-7-enoyl, n-C14:1)  (cytosol)

628. Acyl-phosphate:glycerol-3-phosphate acyltransferase (C14:1)
   Glycerol-3-phosphate + Tetradecanoyl-phosphate (n-C14:1) → 1-tetradec-7-enoyl-sn-glycerol 3-phosphate + Phosphate + H+  (cytosol)

629. Acyl-phosphate:glycerol-3-phosphate acyltransferase (C14:0)
   Glycerol-3-phosphate + Tetradecanoyl-phosphate (n-C14:0) → 1-tetradecanoyl-sn-glycerol 3-phosphate + Phosphate + H+  (cytosol)

630. 2,5-Dihydroxypyridine:oxygen 5,6-oxidoreductase
   H2O + O2 + 2,5-Dihydroxypyridine → for + Maleamate  (cytosol)

631. ijo1366_ECOLI_181_3KGK
   ATP + 3dhguln → 3-keto-L-gulonate-6-phosphate + ADP + H+  (cytosol)

632. ijo1366_ECOLI_876_HPYRRy
   NADPH + H+ + hpyr → NADP + glyc-R  (cytosol)

633. (R,R)-Tartrate carboxy-lyase
   tartr-L ⇌ CO2 + glyc-R  (cytosol)

634. ijo1366_ECOLI_974_SSALy
   H2O + NADP + 4-Oxobutanoate → NADPH + Succinate + 2 H+  (cytosol)

635. ijo1366_ECOLI_415_AP4AH
   H2O + AppppA → 2 ADP + 2 H+  (cytosol)

636. ijo1366_ECOLI_630_NTD4
   H2O + CMP → Phosphate + cytd  (cytosol)

637. ijo1366_ECOLI_659_CYTD
   H2O + H+ + cytd → uri + NH3  (cytosol)

638. ijo1366_ECOLI_194_ECOAH4
   3hdcoa ⇌ H2O + (2E)-Decenoyl-CoA  (cytosol)

639. ijo1366_ECOLI_816_GUI1
   glcur ⇌ fruur  (cytosol)

640. ijo1366_ECOLI_1092_MANAO
   NAD + mana ⇌ NADH + H+ + fruur  (cytosol)

641. ijo1366_ECOLI_539_HEX4
   ATP + man → ADP + H+ + man6p  (cytosol)

642. ijo1366_ECOLI_966_NADN
   H2O + NAD → H+ + Nicotinamide + adprib  (cytosol)

643. ECOLI_271_MTRI
   methylthioribose-1-phosphate ⇌ methylthioribulose-1-phosphate  (cytosol)

644. ECOLI_272_MDRPD
   methylthioribulose-1-phosphate → H2O + 2,3-diketo-5-methylthio-1-phosphopentane  (cytosol)

645. ijo1366_ECOLI_861_GTPHs
   H2O + GTP + H+ → xtp + NH3  (cytosol)

646. ijo1366_ECOLI_616_AMPTASECG
   H2O + cgly → Glycine + L-Cysteine  (cytosol)

647. O-Succinyl-L-homoserine succinate-lyase (adding cysteine)
   L-Cysteine + O-Succinyl-L-homoserine → Succinate + Cystathionine  (cytosol)

648. ECOLI_211_HACD8i
   (S)-3-Hydroxyoctadecanoyl-CoA + NAD → 3oodcoa + NADH + H+  (cytosol)

649. ijo1366_ECOLI_96_2AGPEAT180
   2-Acyl-sn-glycero-3-phosphoethanolamine (n-C18:0) + ATP + ocdca → PPi + AMP + Phosphatidylethanolamine (dioctadecanoyl, n-C18:0)  (cytosol)

650. 3-hydroxyacyl-CoA dehydrogenase (3-oxohexanoyl-CoA)
   NADH + H+ + 3ohcoa ⇌ NAD + 3hhcoa  (cytosol)

651. R08564
   Corynantheal ⇌ 2 H+ + Cinchonidinone  (cytosol)

652. Indan-1-ol:NAD+ 1-oxidoreductase
   NAD + Indan-1-ol ⇌ NADH + H+ + Indanone  (cytosol)

653. ijo1366_ECOLI_1005_PPGPPDP
   H2O + ppgpp → PPi + gdp  (cytosol)

654. ijo1366_ECOLI_460_SUCBZL
   ATP + CoA + sucbz → PPi + AMP + sbzcoa  (cytosol)

655. 1,4-dihydroxy-2-napthoyl-CoA synthase
   H+ + sbzcoa → H2O + 14dhncoa  (cytosol)

656. ijo1366_ECOLI_29_SADH
   2 H2O + 2 H+ + N2-Succinyl-L-arginine → CO2 + 2 NH3 + N2-Succinyl-L-ornithine  (cytosol)

657. ijo1366_ECOLI_253_HOPNTAL
   4h2opntn → Pyruvate + Acetaldehyde  (cytosol)

658. ijo1366_ECOLI_1056_ICL
   icit → Succinate + glx  (cytosol)

659. ijo1366_ECOLI_862_GTPCI
   H2O + GTP → for + H+ + ahdt  (cytosol)

660. ijo1366_ECOLI_361_DNTPPA
   H2O + ahdt → PPi + H+ + dhpmp  (cytosol)

661. ijo1366_ECOLI_172_PGM
   2pg ⇌ 3pg  (cytosol)

662. 3-Phospho-D-glyceroyl phosphate phosphohydrolase
   H2O + 1,3-Bisphospho-D-glycerate ⇌ Phosphate + 3pg  (cytosol)

663. ijo1366_ECOLI_241_PGK
   ATP + 3pg ⇌ ADP + 1,3-Bisphospho-D-glycerate  (cytosol)

664. ijo1366_ECOLI_1150_TARTD
   tartr-L → H2O + Oxaloacetate  (cytosol)

665. ECOLI_746_FE3HOXR1
   fadh2 + 2 fe3hox → FAD + 2 Fe2+ + 2 H+ + 2 fe3hox-un  (cytosol)

666. ijo1366_ECOLI_454_CBMKr
   ATP + CO2 + NH3 ⇌ ADP + 2 H+ + cbp  (cytosol)

667. ijo1366_ECOLI_437_ASPCT
   L-Aspartate + cbp → Phosphate + H+ + cbasp  (cytosol)

668. ijo1366_ECOLI_588_OCBT
   cbp + orn ⇌ Phosphate + H+ + citr-L  (cytosol)

669. ijo1366_ECOLI_580_ACOAD1f
   FAD + btcoa ⇌ b2coa + fadh2  (cytosol)

670. (R)-Mevalonate:NAD+ oxidoreductase
   NAD + Mevalonic acid ⇌ NADH + H+ + Mevaldate  (cytosol)

671. ijo1366_ECOLI_440_ASP1DC
   L-Aspartate + H+ → CO2 + ala-B  (cytosol)

672. ijo1366_ECOLI_378_PANTS
   ATP + ala-B + pant-R → PPi + AMP + H+ + pnto-R  (cytosol)

673. ijo1366_ECOLI_545_PNTK
   ATP + pnto-R → ADP + H+ + 4-phosphopantothenate  (cytosol)

674. ijo1366_ECOLI_479_DURIK1
   ATP + Deoxyuridine → ADP + H+ + dump  (cytosol)

675. ECOLI_478_URIDK2r
   ATP + dump ⇌ ADP + dudp  (cytosol)

676. Oxepin-CoA hydrolase/ 3-oxo-5,6-dehydrosuberyl-CoA semialdehyde dehydrogenase (NADP+)
   2-oxepin-2(3H)-ylideneacetyl-CoA + 2 H2O + NADP → 3-oxo-5,6-dehydrosuberyl-CoA + NADPH + 2 H+  (cytosol)

677. dTDP-D-galactose:NADP+ 6-oxidoreductase
   H2O + 2 NADP + dTDP-galactose ⇌ 2 NADPH + 2 H+ + dTDP-D-galacturonate  (cytosol)

678. ijo1366_ECOLI_744_ACOAD6f
   FAD + tdcoa ⇌ fadh2 + (2E)-Tetradecenoyl-CoA  (cytosol)

679. ijo1366_ECOLI_216_ECOAH6
   3htdcoa ⇌ H2O + (2E)-Tetradecenoyl-CoA  (cytosol)

680. ijo1366_ECOLI_1104_THRD
   NAD + L-Threonine → NADH + H+ + 2aobut  (cytosol)

681. ijo1366_ECOLI_100_LPLIPAL2E181
   2-Acyl-sn-glycero-3-phosphoethanolamine (n-C18:1) + H2O → H+ + g3pe + Octadecenoate (n-C18:1)  (cytosol)

682. ijo1366_ECOLI_99_2AGPEAT181
   2-Acyl-sn-glycero-3-phosphoethanolamine (n-C18:1) + ATP + Octadecenoate (n-C18:1) → PPi + AMP + Phosphatidylethanolamine (dioctadec-11-enoyl, n-C18:1)  (cytosol)

683. ijo1366_ECOLI_149_LPLIPAL2A160
   2-hexadecanoyl-sn-glycerol 3-phosphate + H2O → 2 H+ + Glycerol-3-phosphate + hdca  (cytosol)

684. rxn12004
   6-Hydroxyhexan-6-olide ⇌ 6-Oxohexanoate  (cytosol)

685. 4,4-Dimethyl-5alpha-cholest-7-en-3beta-ol,hydrogen-donor:oxygen
   NADH + O2 + H+ + 4,4-Dimethyl-5alpha-cholest-7-en-3beta-ol ⇌ H2O + NAD + 4beta-Hydroxymethyl-4alpha-methyl-5alpha-cholest-7-en-3beta-ol  (cytosol)

686. ijo1366_ECOLI_167_OMPHHX
   0.5 O2 + 2-Octaprenyl-6-methoxyphenol → 2-Octaprenyl-6-methoxy-1,4-benzoquinol  (cytosol)

687. rxn02180
   NADPH + H+ + Pregnan-21-al ⇌ NADP + Pregnan-21-ol  (cytosol)

688. ijo1366_ECOLI_265_APRAUR
   NADPH + H+ + 5apru → NADP + 5aprbu  (cytosol)

689. ijo1366_ECOLI_264_PMDPHT
   H2O + 5aprbu → Phosphate + 4r5au  (cytosol)

690. ijo1366_ECOLI_470_DGK1
   ATP + dgmp ⇌ ADP + dGDP  (cytosol)

691. L-Carnitine hydro-lyase
   H+ + crn ⇌ H2O + 4-(Trimethylammonio)but-2-enoate  (cytosol)

692. ijo1366_ECOLI_82_LPLIPAL2E120
   2-Acyl-sn-glycero-3-phosphoethanolamine (n-C12:0) + H2O → H+ + g3pe + ddca  (cytosol)

693. ijo1366_R07770
   ATP + lipoate → PPi + lipoamp  (cytosol)

694. ijo1366_ECOLI_742_PROD2
   FAD + L-Proline → H+ + fadh2 + 1pyr5c  (cytosol)

695. ijo1366_ECOLI_61_P5CD
   2 H2O + NAD + 1pyr5c → NADH + L-Glutamate + H+  (cytosol)

696. ijo1366_ECOLI_1109_LSERDHr
   NADP + L-Serine ⇌ NADPH + H+ + 2amsa  (cytosol)

697. rxn04645
   2amsa ⇌ CO2 + aacald  (cytosol)

698. ijo1366_ECOLI_179_IPPMIa
   3c2hmp ⇌ H2O + 2ippm  (cytosol)

699. rxn02687
   NAD + (R)-Mandelate ⇌ NADH + H+ + Benzoylformate  (cytosol)

700. rxn11517
   Cholesterol → 2 H+ + Provitamin D3  (cytosol)

701. ijo1366_ECOLI_178_IPMD
   NAD + 3c2hmp → NADH + H+ + 3c4mop  (cytosol)

702. ijo1366_ECOLI_180_OMCDC
   H+ + 3c4mop → CO2 + 4mop  (cytosol)

703. PPTT
   ipdp + pendp → PPi + all-trans-Hexaprenyl diphosphate  (cytosol)

704. trans-hexaprenyltranstransferase
   ipdp + all-trans-Hexaprenyl diphosphate → PPi + all-trans-Heptaprenyl diphosphate  (cytosol)

705. rxn12008
   ipdp + all-trans-Heptaprenyl diphosphate → PPi + octdp  (cytosol)

706. ijo1366_ECOLI_1048_UPP3S
   Hydroxymethylbilane → H2O + UroporphyrinogenIII  (cytosol)

707. ijo1366_ECOLI_39_UPPDC1
   4 H+ + UroporphyrinogenIII → 4 CO2 + cpppg3  (cytosol)

708. ijo1366_ECOLI_635_CPPPGO
   O2 + 2 H+ + cpppg3 → 2 H2O + 2 CO2 + pppg9  (cytosol)

709. ijo1366_ECOLI_2_PPPGO
   1.5 O2 + pppg9 → 3 H2O + ppp9  (cytosol)

710. ijo1366_ECOLI_494_NDPK1
   ATP + gdp ⇌ ADP + GTP  (cytosol)

711. ijo1366_ECOLI_541_NADK
   ATP + NAD → NADP + ADP + H+  (cytosol)

712. ijo1366_ECOLI_1136_RMI
   rmn ⇌ rml  (cytosol)

713. ijo1366_ECOLI_427_ASCBPL
   H2O + L-ascorbate-6-phosphate → 3-keto-L-gulonate-6-phosphate + H+  (cytosol)

714. ijo1366_ECOLI_1000_PGPP180
   H2O + Phosphatidylglycerophosphate (dioctadecanoyl, n-C18:0) → Phosphate + Phosphatidylglycerol (dioctadecanoyl, n-C18:0)  (cytosol)

715. ijo1366_ECOLI_1032_UPLA4FNF
   H2O + Undecaprenyl phosphate-4-amino-4-formyl-L-arabinose → for + Undecaprenyl phosphate-4-amino-4-deoxy-L-arabinose  (cytosol)

716. Cyclic pyranopterin monophosphate synthase
   H2O + GTP → PPi + Cyclic pyranopterin monophosphate; C18239  (cytosol)

717. ijo1366_ECOLI_1153_THRD_L
   L-Threonine → 2-Oxobutyrate + NH3  (cytosol)

718. ijo1366_ECOLI_158_OBTFL
   CoA + 2-Oxobutyrate → for + Propionyl-CoA  (cytosol)

719. ijo1366_ECOLI_103_LPLIPAL2G120
   2-Acyl-sn-glycero-3-phosphoglycerol (n-C12:0) + H2O → H+ + ddca + Glycerophosphoglycerol  (cytosol)

720. ijo1366_ECOLI_851_NTD9
   H2O + GMP → Phosphate + gsn  (cytosol)

721. ijo1366_ECOLI_793_GLTPD
   NAD + galt1p ⇌ NADH + H+ + tag6p-D  (cytosol)

722. N-Phosphocreatine hydrolase
   H2O + Phosphocreatine ⇌ Phosphate + Creatine  (cytosol)

723. ijo1366_ECOLI_262_PRASCS
   ATP + L-Aspartate + 5aizc → ADP + Phosphate + H+ + 25aics  (cytosol)

724. ijo1366_ECOLI_112_LPLIPAL2G160
   2-Acyl-sn-glycero-3-phosphoglycerol (n-C16:0) + H2O → H+ + hdca + Glycerophosphoglycerol  (cytosol)

725. ijo1366_ECOLI_932_UACMAMO
   H2O + 2 NAD + uacmam → 2 NADH + 3 H+ + uacmamu  (cytosol)

726. L-Threonine racemase
   L-Threonine ⇌ D-Threonine  (cytosol)

727. ijo1366_ECOLI_615_DHCIND
   NAD + Cis-3-(3-carboxyethenyl)-3,5-cyclohexadiene-1,2-diol → NADH + H+ + 2,3-dihydroxicinnamic acid  (cytosol)

728. ijo1366_ECOLI_94_LPLIPAL2E161
   2-Acyl-sn-glycero-3-phosphoethanolamine (n-C16:1) + H2O → H+ + g3pe + Hexadecenoate (n-C16:1)  (cytosol)

729. Glycerol-2-phosphate phosphatase
   H2O + Glycerol 2-phosphate; C02979 → Phosphate + glyc  (cytosol)

730. Glycerol hydro-lyase
   glyc → H2O + Lactaldehyde  (cytosol)

731. ijo1366_ECOLI_508_GLYK
   ATP + glyc → ADP + H+ + Glycerol-3-phosphate  (cytosol)

732. ijo1366_ECOLI_738_FADRx2
   NADPH + FAD + H+ → NADP + fadh2  (cytosol)

733. ijo1366_ECOLI_670_FACOAE100
   H2O + Decanoyl-CoA → CoA + H+ + Decanoate  (cytosol)

734. rxn01440
   H2O + O2 + gam ⇌ H2O2 + Glucosaminate  (cytosol)

735. ijo1366_ECOLI_280_PGL
   H2O + 6pgl → H+ + 6pgc  (cytosol)

736. 3-hydroxyacyl-CoA dehydrogenase (3-oxooctanoyl-CoA)
   NADH + H+ + 3oocoa ⇌ NAD + 3hocoa  (cytosol)

737. ijo1366_ECOLI_1084_AMALT1
   Maltose + malttr → D-Glucose + maltttr  (cytosol)

738. ECOLI_749_FEOXAMR1
   fadh2 + 2 Generic ferrioxamine-Fe-III → FAD + 2 Fe2+ + 2 H+ + 2 feoxam-un  (cytosol)

739. ijo1366_ECOLI_341_ADNK1
   ATP + adn → ADP + AMP + H+  (cytosol)

740. GTP:GTP guanylyltransferase
   2 GTP ⇌ PPi + gp4g  (cytosol)

741. ijo1366_ECOLI_731_ETHAAL
   etha → Acetaldehyde + NH3  (cytosol)

742. ijo1366_ECOLI_212_ECOAH8
   (S)-3-Hydroxyoctadecanoyl-CoA ⇌ H2O + Trans-Octadec-2-enoyl-CoA  (cytosol)

743. ijo1366_ECOLI_1016_SDPDS
   H2O + sl26da → Succinate + 26dap-LL  (cytosol)

744. 2-Acetolactate methylmutase
   ALCTT ⇌ 2-Oxo-3-hydroxyisovalerate  (cytosol)

745. rxn01952
   Phosphate + acmana ⇌ H2O + acmanap  (cytosol)

746. ijo1366_ECOLI_798_GCALDD
   H2O + NAD + gcald → NADH + 2 H+ + glyclt  (cytosol)

747. 3-hydroxyacyl-CoA dehydrogenase (3-oxohexadecanoyl-CoA)
   NADH + H+ + 3ohdcoa ⇌ NAD + 3hhdcoa  (cytosol)

748. ijo1366_ECOLI_570_NDPK2
   ATP + udp ⇌ ADP + UTP  (cytosol)

749. ijo1366_ECOLI_868_GUAD
   H2O + H+ + gua → xan + NH3  (cytosol)

750. D-Mannonate:NADP+ 6-oxidoreductase
   NADP + mana ⇌ NADPH + H+ + D-Mannuronate  (cytosol)

751. ijo1366_ECOLI_343_ADNUC
   H2O + adn → rib-D + Adenine  (cytosol)

752. 4,5-dihydroxy-2,3-pentanedione cyclization (spontaneous)
   dhptd → (2R,4S)-2-methyl-2,4-dihydroxydihydrofuran-3-one  (cytosol)

753. (2R,4S)-2-methyl-2,3,3,4-tetrahydroxytetrahydrofuran synthesis (spontaneous)
   H2O + (2R,4S)-2-methyl-2,4-dihydroxydihydrofuran-3-one → (2R,4S)-2-methyl-2,3,3,4-tetrahydroxytetrahydrofuran  (cytosol)

754. ijo1366_ECOLI_3_PPBNGS
   2 5aop → 2 H2O + H+ + ppbng  (cytosol)

755. ijo1366_ECOLI_756_FE3DHBZR
   Ferric 2,3-dihydroxybenzoylserine → 2,3-dihydroxybenzoylserine + fe3  (cytosol)

756. Polyphosphate kinase
   ATP + PPi ⇌ ADP + Triphosphate  (cytosol)

757. ijo1366_ECOLI_978_PYAM5PO
   H2O + O2 + pyam5p → Pyridoxal phosphate + H2O2 + NH3  (cytosol)

758. ijo1366_ECOLI_986_PAPA140
   H2O + 1,2-ditetradecanoyl-sn-glycerol 3-phosphate → 1,2-Diacyl-sn-glycerol (ditetradecanoyl, n-C14:0) + Phosphate  (cytosol)

759. ijo1366_ECOLI_48_DAGK140
   1,2-Diacyl-sn-glycerol (ditetradecanoyl, n-C14:0) + ATP → ADP + H+ + 1,2-ditetradecanoyl-sn-glycerol 3-phosphate  (cytosol)

760. ijo1366_ECOLI_577_GLDBRAN2
   Branching glycogen → glycogen  (cytosol)

761. ijo1366_ECOLI_847_GLBRAN2
   glycogen → Branching glycogen  (cytosol)